One subsystem of G62_gf (liaochen1988/Deep_learning_metabolomics_Sergei), a genome-scale metabolic model of an organism or community that the file does not name: 4 reactions and 2 genes.
The model file names no subsystems; reactions are grouped by the subsystem or pathway that their identifiers have in BiGG, VMH, KEGG or MetaCyc, so a group may be only a fragment of its pathway.

1. Malic enzyme (NAD), EC 1.1.1.38, 1.1.1.39
   L-Malate + NAD+ -> CO2 + NADH + Pyruvate  (cytosol)

2. Inorganic diphosphatase, EC 3.6.1.1
   H2O + Diphosphate -> H+ + 2 Phosphate  (cytosol)
   Genes: FOGANPOJ_00457

3. Inorganic triphosphatase, EC 3.6.1.25
   H2O + Inorganic triphosphate -> H+ + Phosphate + Diphosphate  (cytosol)
   Genes: FOGANPOJ_00457

4. Phosphoenolpyruvate carboxylase, EC 4.1.1.31
   CO2 + H2O + Phosphoenolpyruvate -> H+ + Oxaloacetate + Phosphate  (cytosol)
   Genes: FOGANPOJ_00037

Genes: FOGANPOJ_00457, FOGANPOJ_00037

Subsystem: Anaplerotic Reactions